Methionine and cysteine metabolism in Campylobacter coli 37 05
Subsystem of AGORA2 Campylobacter coli 37 05, a genome-scale metabolic model of Campylobacter coli 37 05, version 2.01. It holds 21 reactions and 20 genes.

1. Methyltransferase (5MTHCYST), EC 2.1.1.-
   5 Methyltetrahydropteroyltri L glutamate + S-Adenosyl-L-homocysteine + H+ ⇌ S-Adenosyl-L-methionine + Tetrahydropteroyltri L glutamate  (cytosol)
   Genes: CCO74_RS05465

2. S-adenosyl-L-methionine:S-adenosyl-L-methionine 3-amino-3-carboxypropyltransferase (AMTH3A3CPT)
   3 S-Adenosyl-L-methionine ⇌ 3 5-Methylthioadenosine + 4 H+ + Nicotianamine  (cytosol)
   Genes: CCO74_RS01200

3. homoserine O-succinyltransferase (HSST), EC 2.3.1.46
   L-homoserine + Succinyl-CoA → CoA + O-Succinyl-L-homoserine  (cytosol)
   Genes: 887301.3.1129.peg

4. O-succinylhomoserine lyase (H2S), irreversible (SHSL2), EC 4.2.99.9
   Hydrogen sulfide + O-Succinyl-L-homoserine → H+ + L-homocysteine + Succinate  (cytosol)
   Genes: CCO74_RS03570

5. O-Acetyl-L-homoserine acetate-lyase (AHSERL3), EC 2.5.1.49
   O-Acetyl-L-homoserine + Reduced thioredoxin + thiosulfate(2-) ⇌ Acetate + H+ + L-homocysteine + Sulfite + Oxidized thioredoxin  (cytosol)
   Genes: CCO74_RS03570

6. cysteine synthase (Thiosulfate) (CYSS3r), EC 2.5.1.47
   O-Acetyl-L-serine + Reduced thioredoxin + thiosulfate(2-) ⇌ Acetate + L-cysteine + H+ + Sulfite + Oxidized thioredoxin  (cytosol)
   Genes: CCO74_RS01200

7. Cysteine Desulfhydrase (CYSDS), EC 4.4.1.1
   L-cysteine + H2O → Hydrogen sulfide + Ammonium + Pyruvate  (cytosol)
   Genes: CCO74_RS08580 or FOC43_RS00630

8. O-acetylhomoserine (thiol)-lyase (AHSERL2), EC 2.5.1.49
   O-Acetyl-L-homoserine + Hydrogen sulfide → Acetate + H+ + L-homocysteine  (cytosol)
   Genes: 887301.3.1126.peg

9. Cystathionine Beta-Synthase (CYSTS), EC 4.2.1.22
   L-homocysteine + L-serine → L-cystathionine + H2O  (cytosol)
   Genes: 887301.3.1603_5.peg

10. cystathionine b-lyase (CYSTL), EC 4.4.1.8
   L-cystathionine + H2O → L-homocysteine + Ammonium + Pyruvate  (cytosol)
   Genes: 887301.3.88_18.peg

11. Methionine Synthase (METS), EC 2.1.1.13
   5-Methyltetrahydrofolate + L-homocysteine → H+ + L-methionine + 5,6,7,8-Tetrahydrofolate  (cytosol)

12. Methionine Adenosyltransferase (METAT), EC 2.5.1.6
   ATP + H2O + L-methionine → S-Adenosyl-L-methionine + phosphate + Diphosphate  (cytosol)
   Genes: CCO74_RS08275

13. L-methionine-S-oxide reductase, reversible (METSOXR1r), EC 1.8.4.13, 1.8.4.14
   L-Methionine Sulfoxide + Reduced thioredoxin ⇌ H2O + L-methionine + Oxidized thioredoxin  (cytosol)
   Genes: CCO74_RS05215

14. 5 methyltetrahydropteroyltriglutamate homocysteine S methyltransferase (MTHPTGHM), EC 2.1.1.14
   5 Methyltetrahydropteroyltri L glutamate + L-homocysteine → L-methionine + Tetrahydropteroyltri L glutamate  (cytosol)
   Genes: 887301.3.426_20.peg or 887301.3.727_18.peg

15. cysteine synthase (CYSS), EC 2.5.1.47
   O-Acetyl-L-serine + Hydrogen sulfide → Acetate + L-cysteine + H+  (cytosol)
   Genes: 887301.3.1603_5.peg

16. 3-Mercaptopyruvate:Cyanide Sulfurtransferase (HMR_6515), EC 2.8.1.2
   3-mercaptopyruvate + Sulfite → Pyruvate + thiosulfate(2-)  (cytosol)
   Genes: CCO74_RS03340 or WP_002822894.1

17. 3-Mercaptolactate:NAD+ Oxidoreductase (MCLOR), EC 1.1.1.27
   3-Mercaptolactate + NAD+ ⇌ H+ + 3-mercaptopyruvate + NADH  (cytosol)
   Genes: CCO74_RS07970

18. 3-Mercaptopyruvate Sulfurtransferase (MCPST), EC 2.8.1.2
   hydrogen cyanide + 3-mercaptopyruvate → H+ + Pyruvate + thiocyanate  (cytosol)
   Genes: WP_002822894.1 or CCO74_RS03340

19. S-ribosylhomocysteine cleavage enzyme (RHCCE), EC 4.4.1.21
   S-Ribosyl-L-homocysteine → 4,5-dihydroxy-2,3-pentanedione + L-homocysteine  (cytosol)
   Genes: WP_002784381.1 or CCO74_RS05480

20. Serine acetyltransferase (EC 2.3.1.30) (SERATi)
   Acetyl-CoA + L-serine → O-Acetyl-L-serine + CoA  (cytosol)
   Genes: 887301.3.1199_1.peg

21. L-Serine Ammonia-Lyase Ec:4.3.1.17 (r0060)
   L-serine → Ammonium + Pyruvate  (cytosol)
   Genes: CCO74_RS00390 and CCO74_RS00390

Genes: CCO74_RS05465, 887301.3.1126.peg, CCO74_RS03570, CCO74_RS01200, CCO74_RS08580, FOC43_RS00630, 887301.3.1603_5.peg, 887301.3.88_18.peg, CCO74_RS03340, WP_002822894.1, 887301.3.1129.peg, CCO74_RS07970, CCO74_RS08275, CCO74_RS05215, 887301.3.426_20.peg, 887301.3.727_18.peg, WP_002784381.1, CCO74_RS05480, 887301.3.1199_1.peg, CCO74_RS00390